Generated by homology with MetaCyc database (JunGeng/Microbiota-D3): Entner-Doudoroff pathway II (non-phosphorylative)
Organism: Roseburia intestinalis
4 reactions and 6 genes.

1. glycerate 2-kinase, EC 2.7.1.165
   ATP + (R)-glycerate → 2-phospho-D-glycerate + ADP + H+  (system)
   Genes: WP_044998931.1
   Rhea 27378; KEGG R08572

2. enolase;phosphoglycerate enolase;phosphopyruvate hydratase, EC 4.2.1.11
   2-phospho-D-glycerate ⇌ phosphoenolpyruvate + H2O  (system)
   Genes: WP_006858132.1 or WP_015560170.1
   Rhea 10167; KEGG R00658

3. pyruvate kinase, EC 2.7.1.40
   ADP + phosphoenolpyruvate + H+ → ATP + pyruvate  (system)
   Genes: WP_006858213.1
   Rhea 18157; KEGG R00200

4. pyruvate synthase;pyruvate:ferredoxin oxidoreductase;pyruvate ferredoxin oxidoreductase;pyruvate-ferredoxin oxidoreductase, EC 1.2.7.1
   coenzyme A + 2 Oxidized-ferredoxins + pyruvate ⇌ acetyl-CoA + CO2 + H+ + 2 Reduced-ferredoxins  (system)
   Genes: WP_006857137.1 or WP_006857953.1
   Rhea 12768; KEGG R01196

Genes: WP_044998931.1, WP_006857137.1, WP_006857953.1, WP_006858132.1, WP_015560170.1, WP_006858213.1